Achromobacter xylosoxidans GCA_001299195.1 (cristalzucsd/Achromobacter_xylosoxidans): Transport, Inner Membrane (part 1 of 2)
Organism: Achromobacter xylosoxidans
256 reactions and 215 genes.
The model file names no subsystems; reactions are grouped by the subsystem or pathway that their identifiers have in BiGG, VMH, KEGG or MetaCyc, so a group may be only a fragment of its pathway.

- Phosphoenolpyruvate [cytoplasm] + Sucrose [periplasm] → Pyruvate [cytoplasm] + Sucrose 6-phosphate [cytoplasm]. Sucrose transport via PEP:Pyr  (periplasm), encoded by G_CUI54883__46__1.
- Pyruvate [periplasm] + H+ [periplasm] ⇌ H+ [cytoplasm] + Pyruvate [cytoplasm]. Pyruvate reversible transport via proton symport (periplasm), no gene assigned.
- ATP [cytoplasm] + H2O [cytoplasm] + Taurine [periplasm] → H+ [cytoplasm] + ADP [cytoplasm] + Phosphate [cytoplasm] + Taurine [cytoplasm]. Taurine transport via ABC system (periplasm) (EC 3.6.3.36), encoded by G_CUI55705__46__1 or G_CUI55667__46__1 or G_CUI37886__46__1 or G_CUI52897__46__1 or G_CUI52913__46__1.
- H+ [periplasm] + 2-Oxoglutarate [periplasm] ⇌ 2-Oxoglutarate [cytoplasm] + H+ [cytoplasm]. 2-oxoglutarate reversible transport via symport (periplasm), encoded by G_CUI35755__46__1 or G_CUI35755__46__1 or G_CUI69363__46__1.
- Phosphoenolpyruvate [cytoplasm] + Trehalose [periplasm] → Alpha,alpha'-Trehalose 6-phosphate [cytoplasm] + Pyruvate [cytoplasm]. Trehalose transport via PEP:Pyr PTS (periplasm) (EC 2.7.1.69), encoded by G_CUI46476__46__1.
- L-Valine [periplasm] + ATP [cytoplasm] + H2O [cytoplasm] → H+ [cytoplasm] + ADP [cytoplasm] + Phosphate [cytoplasm] + L-Valine [cytoplasm]. L-valine transport via ABC system (periplasm), encoded by (G_CUI65047__46__1 or G_CUI49339__46__1 or G_CUI49339__46__1 or G_CUI47878__46__1 or G_CUI34189__46__1 or G_CUJ35992__46__1 or G_CUI73594__46__1) and (G_CUI49321__46__1 or G_CUI47862__46__1 or G_CUI34209__46__1 or G_CUJ37030__46__1 or G_CUJ35977__46__1 or G_CUI73576__46__1) and (G_CUI49301__46__1 or G_CUI34223__46__1 or G_CUJ35961__46__1) and (G_CUI49283__46__1 or G_CUI34240__46__1 or G_CUJ35944__46__1) and (G_CUI49266__46__1 or G_CUI49041__46__1).
- H+ [periplasm] + Acetoacetate [periplasm] ⇌ H+ [cytoplasm] + Acetoacetate [cytoplasm]. Acetoacetate transport via proton symport  (periplasm), encoded by G_CUJ36300__46__1.
- Phosphoenolpyruvate [cytoplasm] + N-Acetyl-D-mannosamine [periplasm] → N-Acetyl-D-mannosamine 6-phosphate [cytoplasm] + Pyruvate [cytoplasm]. N-acetyl-D-mannosamine transport via PTS  (periplasm), no gene assigned.
- Sodium [periplasm] + Acetate [periplasm] → Acetate [cytoplasm] + Sodium [cytoplasm]. Na+/Acetate symport (periplasm), encoded by G_CUJ08986__46__1.
- H+ [periplasm] + Acetate [periplasm] ⇌ Acetate [cytoplasm] + H+ [cytoplasm]. Acetate reversible transport via proton symport (periplasm), encoded by G_CUJ18223__46__1.
- H+ [periplasm] + Adenine [periplasm] ⇌ H+ [cytoplasm] + Adenine [cytoplasm]. Adenine transport via proton symport (reversible) (periplasm), encoded by G_CUI60617__46__1 or G_CUI47225__46__1 or G_CUI47225__46__1.
- CO2 [periplasm] ⇌ CO2 [cytoplasm]. CO2 transporter via diffusion (periplasm), spontaneous (no gene).
- ATP [cytoplasm] + H2O [cytoplasm] + L-Alanine [periplasm] → H+ [cytoplasm] + ADP [cytoplasm] + Phosphate [cytoplasm] + L-Alanine [cytoplasm]. L-alanine transport via ABC system (periplasm), encoded by (G_CUI65047__46__1 or G_CUI49339__46__1 or G_CUI49339__46__1 or G_CUI47878__46__1 or G_CUI34189__46__1 or G_CUJ35992__46__1 or G_CUI73594__46__1) and (G_CUI49321__46__1 or G_CUI47862__46__1 or G_CUI34209__46__1 or G_CUJ37030__46__1 or G_CUJ35977__46__1 or G_CUI73576__46__1) and (G_CUI49301__46__1 or G_CUI34223__46__1 or G_CUJ35961__46__1) and (G_CUI49283__46__1 or G_CUI34240__46__1 or G_CUJ35944__46__1) and (G_CUI49266__46__1 or G_CUI49041__46__1).
- ATP [cytoplasm] + L-Aspartate [periplasm] + H2O [cytoplasm] → H+ [cytoplasm] + L-Aspartate [cytoplasm] + ADP [cytoplasm] + Phosphate [cytoplasm]. L-aspartate transport via ABC system (periplasm) (EC 3.6.3.21), encoded by (G_CUJ37852__46__1 or G_CUJ25021__46__1 or G_CUI56647__46__1) and (G_CUJ37884__46__1 or G_CUJ25052__46__1 or G_CUI54653__46__1 or G_CUJ17543__46__1 or G_CUI60573__46__1 or G_CUI75428__46__1) and (G_CUJ37867__46__1 or G_CUJ25035__46__1 or G_CUJ47794__46__1 or G_CUI52630__46__1) and G_CUJ37838__46__1.
- L-Aspartate [periplasm] ⇌ L-Aspartate [cytoplasm]. L-aspartate uptake via facillitated diffusion, encoded by G_CUJ37011__46__1.
- H+ [periplasm] + L-Aspartate [periplasm] → H+ [cytoplasm] + L-Aspartate [cytoplasm]. L-aspartate transport in via proton symport (periplasm), encoded by G_CUJ26386__46__1.
- Guanine [periplasm] ⇌ Guanine [cytoplasm]. Guanine transport via diffusion (periplasm), encoded by G_CUI47225__46__1.
- 2 H+ [periplasm] + L-Aspartate [periplasm] → 2 H+ [cytoplasm] + L-Aspartate [cytoplasm]. Aspartate transport via proton symport (2 H) (periplasm), encoded by G_CUJ26386__46__1.
- Hypoxanthine [periplasm] ⇌ Hypoxanthine [cytoplasm]. Hypoxanthine transport (periplasm), encoded by G_CUI47225__46__1.
- Nicotinate [periplasm] → Nicotinate [cytoplasm]. Nicotinic acid uptake (periplasm), no gene assigned.
- Gamma-butyrobetaine [cytoplasm] + L-Carnitine [periplasm] → Gamma-butyrobetaine [periplasm] + L-Carnitine [cytoplasm]. Carnitine/butyrobetaine antiporter (periplasm), encoded by G_CUI87632__46__1.
- Fumarate [periplasm] + 2 H+ [periplasm] → 2 H+ [cytoplasm] + Fumarate [cytoplasm]. Fumarate transport via proton symport (2 H) (periplasm), encoded by G_CUJ26386__46__1.
- Fumarate [periplasm] ⇌ Fumarate [cytoplasm]. Fumarate transport via diffusion in (periplasm), encoded by G_CUJ37011__46__1.
- Fumarate [periplasm] + Succinate [cytoplasm] ⇌ Succinate [periplasm] + Fumarate [cytoplasm]. Succinate:fumarate antiporter (periplasm), no gene assigned.
- 2 H+ [periplasm] + Succinate [periplasm] → 2 H+ [cytoplasm] + Succinate [cytoplasm]. Succinate transport via proton symport (2 H) (periplasm), encoded by G_CUJ26386__46__1 or G_CUJ17316__46__1.
- L-tartrate [periplasm] + Succinate [cytoplasm] ⇌ L-tartrate [cytoplasm] + Succinate [periplasm]. Tartrate/succinate antiporter (periplasm), encoded by G_CUI76112__46__1.
- L-Malate [periplasm] + Succinate [cytoplasm] ⇌ Succinate [periplasm] + L-Malate [cytoplasm]. Succinate:malate antiporter (periplasm), no gene assigned.
- Succinate [periplasm] ⇌ Succinate [cytoplasm]. Succinate transport via diffusion in (periplasm), encoded by G_CUJ37011__46__1.
- Citrate [periplasm] + Succinate [cytoplasm] → Succinate [periplasm] + Citrate [cytoplasm]. Citrate transport via succinate antiport (periplasm), encoded by G_CUI76112__46__1.
- H+ [periplasm] + Cytosine [periplasm] → H+ [cytoplasm] + Cytosine [cytoplasm]. Cytosine transport in via proton symport (periplasm), no gene assigned.
- Acetaldehyde [periplasm] ⇌ Acetaldehyde [cytoplasm]. Acetaldehyde reversible transport (periplasm), spontaneous (no gene).
- H+ [periplasm] + 2-Dehydro-3-deoxy-D-gluconate [periplasm] ⇌ 2-Dehydro-3-deoxy-D-gluconate [cytoplasm] + H+ [cytoplasm]. 2-dehydro-3-deoxy-D-gluconate transport via proton symport, reversible (periplasm), encoded by G_CUI42878__46__1.
- ATP [cytoplasm] + Butanesulfonate [periplasm] + H2O [cytoplasm] → H+ [cytoplasm] + ADP [cytoplasm] + Phosphate [cytoplasm] + Butanesulfonate [cytoplasm]. Butanesulfonate transport via ABC system (periplasm), encoded by (G_CUJ42012__46__1 and G_CUJ42100__46__1 and G_CUJ42136__46__1) or (G_CUI55705__46__1 and G_CUI55667__46__1 and (G_CUI55685__46__1 or G_CUI55685__46__1)).
- H+ [periplasm] + Butyrate (n-C4:0) [periplasm] ⇌ H+ [cytoplasm] + Butyrate (n-C4:0) [cytoplasm]. Butyrate transport via proton symport, reversible (periplasm), encoded by G_CUJ36300__46__1.
- H+ [periplasm] + Enterochelin [cytoplasm] → H+ [cytoplasm] + Enterochelin [periplasm]. Enterochelin transport (secretion), encoded by G_CUJ22983__46__1.
- ATP [cytoplasm] + Sulfoacetate [periplasm] + H2O [cytoplasm] → H+ [cytoplasm] + Sulfoacetate [cytoplasm] + ADP [cytoplasm] + Phosphate [cytoplasm]. Sulfoacetate transport via ABC system (periplasm), encoded by (G_CUJ42012__46__1 and G_CUJ42100__46__1 and G_CUJ42136__46__1) or G_CUI52897__46__1 or G_CUI52913__46__1.
- L-Carnitine [periplasm] + D-Carnitine [cytoplasm] → D-Carnitine [periplasm] + L-Carnitine [cytoplasm]. L-carnitine/D-carnitine antiporter (periplasm), encoded by G_CUI87632__46__1.
- H+ [periplasm] + Phenylacetaldehyde [periplasm] ⇌ H+ [cytoplasm] + Phenylacetaldehyde [cytoplasm]. Phenylacetaldehyde reversible transport via proton symport (periplasm), no gene assigned.
- Isethionic acid [periplasm] + ATP [cytoplasm] + H2O [cytoplasm] → H+ [cytoplasm] + ADP [cytoplasm] + Phosphate [cytoplasm] + Isethionic acid [cytoplasm]. Isethionate transport via ABC system (periplasm), encoded by (G_CUI55705__46__1 and G_CUI55667__46__1 and (G_CUI55685__46__1 or G_CUI55685__46__1)) or (G_CUJ42012__46__1 and G_CUJ42100__46__1 and G_CUJ42136__46__1) or G_CUI52897__46__1.
- Sodium [periplasm] + Myo-Inositol [periplasm] → Myo-Inositol [cytoplasm] + Sodium [cytoplasm]. Na+/myo-inositol symporter (periplasm), no gene assigned.
- ATP [cytoplasm] + H2O [cytoplasm] + Methanesulfonate [periplasm] → H+ [cytoplasm] + ADP [cytoplasm] + Phosphate [cytoplasm] + Methanesulfonate [cytoplasm]. Methanesulfonate transport via ABC system (periplasm), encoded by (G_CUJ42012__46__1 and G_CUJ42100__46__1 and G_CUJ42136__46__1) or G_CUI52913__46__1 or G_CUI52897__46__1.
- Formaldehyde [periplasm] ⇌ Formaldehyde [cytoplasm]. Formaldehyde transport via diffusion (periplasm), spontaneous (no gene).
- H+ [periplasm] + Shikimate [periplasm] → H+ [cytoplasm] + Shikimate [cytoplasm]. Shikimate transport in via proton symport (periplasm), encoded by G_CUI82272__46__1.
- H+ [periplasm] + L-Lactate [periplasm] ⇌ H+ [cytoplasm] + L-Lactate [cytoplasm]. L-lactate reversible transport via proton symport (periplasm), no gene assigned.
- 2 H+ [periplasm] + L-Malate [periplasm] → 2 H+ [cytoplasm] + L-Malate [cytoplasm]. Malate transport via proton symport (2 H) (periplasm), encoded by G_CUJ26386__46__1.
- 3 H+ [periplasm] + L-Malate [periplasm] → 3 H+ [cytoplasm] + L-Malate [cytoplasm]. Malate transport via proton symport (3 H) (periplasm), encoded by G_CUJ15305__46__1 or G_CUI68977__46__1 or G_CUJ15838__46__1 or G_CUI89061__46__1 or G_CUI56099__46__1.
- NMN [periplasm] → NMN [cytoplasm]. NMN permease (periplasm), encoded by G_CUI77958__46__1 or G_CUJ20931__46__1.
- (R)-Pantothenate [periplasm] + Sodium [periplasm] → (R)-Pantothenate [cytoplasm] + Sodium [cytoplasm]. Pantothenate sodium symporter (periplasm), no gene assigned.
- ATP [cytoplasm] + H2O [cytoplasm] + D-Methionine [periplasm] → H+ [cytoplasm] + D-Methionine [cytoplasm] + ADP [cytoplasm] + Phosphate [cytoplasm]. D-methionine transport via ABC system (periplasm), encoded by ((G_CUJ42171__46__1 or G_CUJ42035__46__1 or G_CUJ12983__46__1 or G_CUI49721__46__1 or G_CUI37056__46__1 or G_CUI73964__46__1 or G_CUI76046__46__1) and (G_CUJ42067__46__1 or G_CUJ12949__46__1 or G_CUJ12949__46__1)) or G_CUJ42052__46__1 or G_CUJ12966__46__1 or G_CUI37027__46__1.
- H+ [periplasm] + L-Idonate [periplasm] ⇌ H+ [cytoplasm] + L-Idonate [cytoplasm]. L-idonate transport via proton symport, reversible (periplasm) (EC 3.6.3), encoded by G_CUI89329__46__1.
- ATP [cytoplasm] + L-Isoleucine [periplasm] + H2O [cytoplasm] → H+ [cytoplasm] + ADP [cytoplasm] + Phosphate [cytoplasm] + L-Isoleucine [cytoplasm]. L-isoleucine transport via ABC system (periplasm), encoded by (G_CUI65047__46__1 or G_CUI49339__46__1 or G_CUI49339__46__1 or G_CUI47878__46__1 or G_CUI34189__46__1 or G_CUJ35992__46__1 or G_CUI73594__46__1) and (G_CUI49321__46__1 or G_CUI47862__46__1 or G_CUI34209__46__1 or G_CUJ37030__46__1 or G_CUJ35977__46__1 or G_CUI73576__46__1) and (G_CUI49301__46__1 or G_CUI34223__46__1 or G_CUJ35961__46__1) and (G_CUI49283__46__1 or G_CUI34240__46__1 or G_CUJ35944__46__1) and (G_CUI49266__46__1 or G_CUI49041__46__1).
- H+ [cytoplasm] + Indole [cytoplasm] → H+ [periplasm] + Indole [periplasm]. Indole transport via proton symport, irreversible (periplasm), encoded by G_CUI84043__46__1 and G_CUI84021__46__1 and G_CUJ39612__46__1.
- ATP [cytoplasm] + L-Proline [periplasm] + H2O [cytoplasm] → H+ [cytoplasm] + ADP [cytoplasm] + Phosphate [cytoplasm] + L-Proline [cytoplasm]. L-proline transport via ABC system (periplasm), encoded by G_CUJ37178__46__1 and G_CUJ37169__46__1.
- Putrescine [periplasm] + ATP [cytoplasm] + H2O [cytoplasm] → H+ [cytoplasm] + ADP [cytoplasm] + Phosphate [cytoplasm] + Putrescine [cytoplasm]. Putrescine transport via ABC system (periplasm) (EC 3.6.3.31), encoded by (G_CUI66968__46__1 and G_CUI66987__46__1 and G_CUI66945__46__1 and G_CUI67009__46__1) or (G_CUI94263__46__1 and G_CUI94247__46__1 and G_CUI94212__46__1 and G_CUI94231__46__1).
- Putrescine [periplasm] + Ornithine [cytoplasm] ⇌ Ornithine [periplasm] + Putrescine [cytoplasm]. Putrescine/ornithine antiporter (periplasm), encoded by G_CUJ44325__46__1.
- ATP [cytoplasm] + Ornithine [periplasm] + H2O [cytoplasm] → H+ [cytoplasm] + ADP [cytoplasm] + Phosphate [cytoplasm] + Ornithine [cytoplasm]. Ornithine transport via ABC system (periplasm) (EC 3.6.3.21), encoded by G_CUI33907__46__1 and G_CUJ30642__46__1 and G_CUJ30625__46__1.
- ATP [cytoplasm] + L-Carnitine [periplasm] + H2O [cytoplasm] → H+ [cytoplasm] + ADP [cytoplasm] + Phosphate [cytoplasm] + L-Carnitine [cytoplasm]. L-carnitine transport via ABC system (periplasm), encoded by G_CUJ37178__46__1 and G_CUJ37169__46__1.
- Crotonobetaine [periplasm] + ATP [cytoplasm] + H2O [cytoplasm] → H+ [cytoplasm] + Crotonobetaine [cytoplasm] + ADP [cytoplasm] + Phosphate [cytoplasm]. Crotonobetaine transport via ABC system (periplasm), encoded by (G_CUJ37153__46__1 or G_CUI86462__46__1) and G_CUJ37178__46__1.
- H+ [periplasm] + D-Fructuronate [periplasm] ⇌ H+ [cytoplasm] + D-Fructuronate [cytoplasm]. D-fructuronate transport via proton symport, reversible (periplasm), encoded by G_CUI89329__46__1.
- H+ [periplasm] + S-Methyl-L-methionine [periplasm] → H+ [cytoplasm] + S-Methyl-L-methionine [cytoplasm]. S-methylmethionine permease (periplasm), encoded by G_CUI48307__46__1.
- Sodium [periplasm] + Glycolate [periplasm] → Glycolate [cytoplasm] + Sodium [cytoplasm]. Glycolate transport via sodium symport (periplasm), encoded by G_CUJ08986__46__1.
- H+ [periplasm] + Glycolate [periplasm] ⇌ H+ [cytoplasm] + Glycolate [cytoplasm]. Glycolate transport via proton symport, reversible (periplasm), no gene assigned.
- Glycerol [cytoplasm] ⇌ Glycerol [periplasm]. Glycerol transport via channel (periplasm), no gene assigned.
- H2O [periplasm] ⇌ H2O [cytoplasm]. H2O transport via diffusion (periplasm), encoded by G_CUI33168__46__1.
- ATP [cytoplasm] + L-Glutamine [periplasm] + H2O [cytoplasm] → H+ [cytoplasm] + ADP [cytoplasm] + Phosphate [cytoplasm] + L-Glutamine [cytoplasm]. L-glutamine transport via ABC system (periplasm) (EC 3.6.3.21), encoded by G_CUI48062__46__1 and G_CUI48083__46__1 and G_CUI48048__46__1.
- ATP [cytoplasm] + H2O [cytoplasm] + L-Glutamate [periplasm] → H+ [cytoplasm] + ADP [cytoplasm] + Phosphate [cytoplasm] + L-Glutamate [cytoplasm]. L-glutamate transport via ABC system (periplasm) (EC 3.6.3.21), encoded by G_CUJ37852__46__1 and G_CUJ37884__46__1 and G_CUJ37867__46__1 and G_CUJ37838__46__1.
- 4-Aminobutanoate [cytoplasm] + L-Glutamate [periplasm] ⇌ 4-Aminobutanoate [periplasm] + L-Glutamate [cytoplasm]. 4-aminobutyrate/glutamate antiport (periplasm), encoded by G_CUJ30552__46__1.
- H+ [periplasm] + L-Glutamate [periplasm] ⇌ H+ [cytoplasm] + L-Glutamate [cytoplasm]. L-glutamate transport via proton symport, reversible (periplasm), encoded by G_CUJ26386__46__1.
- L-Histidine [periplasm] + ATP [cytoplasm] + H2O [cytoplasm] → H+ [cytoplasm] + ADP [cytoplasm] + Phosphate [cytoplasm] + L-Histidine [cytoplasm]. L-histidine transport via ABC system (periplasm) (EC 3.6.3.21), encoded by (G_CUI33907__46__1 and G_CUJ30642__46__1) or G_CUJ30625__46__1 or G_CUJ30657__46__1.
- Sodium [periplasm] + L-Glutamate [periplasm] → L-Glutamate [cytoplasm] + Sodium [cytoplasm]. Na+/glutamate symport (periplasm), encoded by G_CUJ26859__46__1.
- D-Glyceraldehyde [periplasm] ⇌ D-Glyceraldehyde [cytoplasm]. Glyceraldehyde facilitated diffusion (periplasm), encoded by G_CUI33168__46__1.
- H+ [periplasm] + D-Galacturonate [periplasm] ⇌ H+ [cytoplasm] + D-Galacturonate [cytoplasm]. D-galacturonate transport via proton symport, reversible (periplasm), encoded by G_CUI60754__46__1 or G_CUI95321__46__1.
- H+ [periplasm] + D-Gluconate [periplasm] ⇌ H+ [cytoplasm] + D-Gluconate [cytoplasm]. D-gluconate transport via proton symport, reversible (periplasm), encoded by G_CUI89329__46__1.
- Urea [periplasm] ⇌ Urea [cytoplasm]. Urea transport via facilitate diffusion (periplasm), encoded by G_CUI55554__46__1.
- H+ [periplasm] + Xanthine [periplasm] → H+ [cytoplasm] + Xanthine [cytoplasm]. Xanthine transport in via proton symport (periplasm), encoded by G_CUI60617__46__1.
- H+ [periplasm] + D-Glucuronate [periplasm] ⇌ H+ [cytoplasm] + D-Glucuronate [cytoplasm]. D-glucuronate transport via proton symport, reversible (periplasm), encoded by G_CUI42878__46__1.
- H+ [periplasm] + Guanine [periplasm] → H+ [cytoplasm] + Guanine [cytoplasm]. Guanine transport in via proton symport (periplasm), encoded by G_CUI60617__46__1.
- ATP [cytoplasm] + Aerobactin [periplasm] + H2O [cytoplasm] → H+ [cytoplasm] + ADP [cytoplasm] + Phosphate [cytoplasm] + Aerobactin [cytoplasm]. Aerobactin transport via ABC system (periplasm), encoded by G_CUJ30330__46__1 or G_CUI53520__46__1.
- Hydrogen sulfide [cytoplasm] → Hydrogen sulfide [periplasm]. H2s transport (periplasm), spontaneous (no gene).
- H+ [periplasm] + L-Homoserine [cytoplasm] → H+ [cytoplasm] + L-Homoserine [periplasm]. L-homoserineserine efflux via proton symport, encoded by G_CUI74179__46__1 or G_CUI74121__46__1 or G_CUJ23407__46__1 or G_CUI88546__46__1 or G_CUI89043__46__1 or G_CUJ27178__46__1 or G_CUI78078__46__1 or G_CUI37528__46__1 or G_CUI98983__46__1 or G_CUI74121__46__1 or G_CUI75208__46__1 or G_CUI75208__46__1.
- O-Acetyl-L-serine [cytoplasm] → O-Acetyl-L-serine [periplasm]. O-Acetyl-L-serine export via facilitated transport, encoded by G_CUJ27178__46__1 or G_CUJ37806__46__1.
- Phosphatidylglycerol (dihexadec-9-enoyl, n-C16:1) [cytoplasm] + ATP [cytoplasm] + H2O [cytoplasm] → H+ [cytoplasm] + ADP [cytoplasm] + Phosphate [cytoplasm] + Phosphatidylglycerol (dihexadec-9-enoyl, n-C16:1) [periplasm]. Phosphatidylglycerol transport via ABC system (n-C16:1, periplasm), encoded by G_CUI68221__46__1.
- ATP [cytoplasm] + H2O [cytoplasm] + Phosphatidylglycerophosphate (didodecanoyl, n-C12:0) [cytoplasm] → H+ [cytoplasm] + ADP [cytoplasm] + Phosphate [cytoplasm] + Phosphatidylglycerophosphate (didodecanoyl, n-C12:0) [periplasm]. Phosphatidylglycerophosphate transport via ABC system (n-C12:0, periplasm), encoded by G_CUI68221__46__1.
- ATP [cytoplasm] + Phosphatidylglycerophosphate (dihexadec-9-enoyl, n-C16:1) [cytoplasm] + H2O [cytoplasm] → H+ [cytoplasm] + ADP [cytoplasm] + Phosphate [cytoplasm] + Phosphatidylglycerophosphate (dihexadec-9-enoyl, n-C16:1) [periplasm]. Phosphatidylglycerophosphate transport via ABC system (n-C16:1, periplasm), encoded by G_CUI68221__46__1.
- ATP [cytoplasm] + H2O [cytoplasm] + Phosphatidylglycerophosphate (dioctadec-11-enoyl, n-C18:1) [cytoplasm] → H+ [cytoplasm] + ADP [cytoplasm] + Phosphate [cytoplasm] + Phosphatidylglycerophosphate (dioctadec-11-enoyl, n-C18:1) [periplasm]. Phosphatidylglycerophosphate transport via ABC system (n-C18:1, periplasm), encoded by G_CUI68221__46__1.
- ATP [cytoplasm] + H2O [cytoplasm] + 1,2-didodecanoyl-sn-glycerol 3-phosphate [cytoplasm] → H+ [cytoplasm] + ADP [cytoplasm] + Phosphate [cytoplasm] + 1,2-didodecanoyl-sn-glycerol 3-phosphate [periplasm]. Phosphatidate transport via ABC system (n-C12:0, periplasm), encoded by G_CUI68221__46__1.
- 1,2-dihexadecanoyl-sn-glycerol 3-phosphate [cytoplasm] + ATP [cytoplasm] + H2O [cytoplasm] → H+ [cytoplasm] + ADP [cytoplasm] + Phosphate [cytoplasm] + 1,2-dihexadecanoyl-sn-glycerol 3-phosphate [periplasm]. Phosphatidate transport via ABC system (n-C16:0, periplasm), encoded by G_CUI68221__46__1.
- H+ [periplasm] + Hexanoate (n-C6:0) [periplasm] ⇌ H+ [cytoplasm] + Hexanoate (n-C6:0) [cytoplasm]. Hexanoate transport via proton symport, reversible (periplasm), encoded by G_CUJ36300__46__1.
- Sn-Glycero-3-phosphoethanolamine [periplasm] + ATP [cytoplasm] + H2O [cytoplasm] → H+ [cytoplasm] + ADP [cytoplasm] + Phosphate [cytoplasm] + Sn-Glycero-3-phosphoethanolamine [cytoplasm]. Sn-glycerol-3-phosphoethanolamine transport via ABC system (periplasm), encoded by (G_CUI88772__46__1 or G_CUI49202__46__1) and (G_CUI88793__46__1 or G_CUI49145__46__1) and G_CUI49164__46__1 and G_CUI49183__46__1.
- ATP [cytoplasm] + Sn-Glycero-3-phosphocholine [periplasm] + H2O [cytoplasm] → H+ [cytoplasm] + Sn-Glycero-3-phosphocholine [cytoplasm] + ADP [cytoplasm] + Phosphate [cytoplasm]. Sn-glycerol-3-phosphocholine transport via ABC system (periplasm), encoded by (G_CUI88772__46__1 or G_CUI49202__46__1) and (G_CUI88793__46__1 or G_CUI49145__46__1) and G_CUI49164__46__1 and G_CUI49183__46__1.
- 1,2-dioctadec-11-enoyl-sn-glycerol 3-phosphate [cytoplasm] + ATP [cytoplasm] + H2O [cytoplasm] → H+ [cytoplasm] + ADP [cytoplasm] + Phosphate [cytoplasm] + 1,2-dioctadec-11-enoyl-sn-glycerol 3-phosphate [periplasm]. Phosphatidate transport via ABC system (n-C18:1, periplasm), encoded by G_CUI68221__46__1.
- ATP [cytoplasm] + Phosphatidylglycerol (dihexadecanoyl, n-C16:0) [cytoplasm] + H2O [cytoplasm] → H+ [cytoplasm] + ADP [cytoplasm] + Phosphate [cytoplasm] + Phosphatidylglycerol (dihexadecanoyl, n-C16:0) [periplasm]. Phosphatidylglycerol transport via ABC system (n-C16:0, periplasm), encoded by G_CUI68221__46__1.
- ATP [cytoplasm] + Phosphatidylglycerophosphate (ditetradecanoyl, n-C14:0) [cytoplasm] + H2O [cytoplasm] → H+ [cytoplasm] + ADP [cytoplasm] + Phosphate [cytoplasm] + Phosphatidylglycerophosphate (ditetradecanoyl, n-C14:0) [periplasm]. Phosphatidylglycerophosphate transport via ABC system (n-C14:0, periplasm), encoded by G_CUI68221__46__1.
- Hydrogen [periplasm] ⇌ Hydrogen [cytoplasm]. Hydrogen transport diffusion (periplasm), spontaneous (no gene).
- ATP [cytoplasm] + H2O [cytoplasm] + KDO(2)-lipid IV(A) [cytoplasm] → H+ [cytoplasm] + ADP [cytoplasm] + Phosphate [cytoplasm] + KDO(2)-lipid IV(A) [periplasm]. KDO(2)-lipid IV A transport via ABC system (periplasm), encoded by G_CUI68221__46__1.
- ATP [cytoplasm] + Phosphatidylethanolamine (ditetradec-7-enoyl, n-C14:1) [cytoplasm] + H2O [cytoplasm] → H+ [cytoplasm] + ADP [cytoplasm] + Phosphate [cytoplasm] + Phosphatidylethanolamine (ditetradec-7-enoyl, n-C14:1) [periplasm]. Phosphatidylethanolamine transport via ABC system (n-C14:1, periplasm), encoded by G_CUI68221__46__1.
- ATP [cytoplasm] + Phosphatidylethanolamine (dihexadecanoyl, n-C16:0) [cytoplasm] + H2O [cytoplasm] → H+ [cytoplasm] + ADP [cytoplasm] + Phosphate [cytoplasm] + Phosphatidylethanolamine (dihexadecanoyl, n-C16:0) [periplasm]. Phosphatidylethanolamine transport via ABC system (n-C16:0, periplasm), encoded by G_CUI68221__46__1.
- ATP [cytoplasm] + H2O [cytoplasm] + Phosphatidylethanolamine (dihexadec-9enoyl, n-C16:1) [cytoplasm] → H+ [cytoplasm] + ADP [cytoplasm] + Phosphate [cytoplasm] + Phosphatidylethanolamine (dihexadec-9enoyl, n-C16:1) [periplasm]. Phosphatidylethanolamine transport via ABC system (n-C16:1, periplasm), encoded by G_CUI68221__46__1.
- ATP [cytoplasm] + H2O [cytoplasm] + Phosphatidylglycerol (ditetradecanoyl, n-C14:0) [cytoplasm] → H+ [cytoplasm] + ADP [cytoplasm] + Phosphate [cytoplasm] + Phosphatidylglycerol (ditetradecanoyl, n-C14:0) [periplasm]. Phosphatidylglycerol transport via ABC system (n-C14:0, periplasm), encoded by G_CUI68221__46__1.
- ATP [cytoplasm] + H2O [cytoplasm] + Phosphatidylglycerol (ditetradec-7-enoyl, n-C14:1) [cytoplasm] → H+ [cytoplasm] + Phosphatidylglycerol (ditetradec-7-enoyl, n-C14:1) [periplasm] + ADP [cytoplasm] + Phosphate [cytoplasm]. Phosphatidylglycerol transport via ABC system (n-C14:1, periplasm), encoded by G_CUI68221__46__1.
- ATP [cytoplasm] + Phosphatidylglycerol (dioctadecanoyl, n-C18:0) [cytoplasm] + H2O [cytoplasm] → H+ [cytoplasm] + ADP [cytoplasm] + Phosphate [cytoplasm] + Phosphatidylglycerol (dioctadecanoyl, n-C18:0) [periplasm]. Phosphatidylglycerol transport via ABC system (n-C18:0, periplasm), encoded by G_CUI68221__46__1.
- ATP [cytoplasm] + H2O [cytoplasm] + Phosphatidylglycerol (dioctadec-11-enoyl, n-C18:1) [cytoplasm] → H+ [cytoplasm] + ADP [cytoplasm] + Phosphate [cytoplasm] + Phosphatidylglycerol (dioctadec-11-enoyl, n-C18:1) [periplasm]. Phosphatidylglycerol transport via ABC system (n-C18:1, periplasm), encoded by G_CUI68221__46__1.
- Phosphatidylglycerophosphate (ditetradec-7-enoyl, n-C14:1) [cytoplasm] + ATP [cytoplasm] + H2O [cytoplasm] → H+ [cytoplasm] + ADP [cytoplasm] + Phosphate [cytoplasm] + Phosphatidylglycerophosphate (ditetradec-7-enoyl, n-C14:1) [periplasm]. Phosphatidylglycerophosphate transport via ABC system (n-C14:1, periplasm), encoded by G_CUI68221__46__1.
- ATP [cytoplasm] + Phosphatidylglycerophosphate (dihexadecanoyl, n-C16:0) [cytoplasm] + H2O [cytoplasm] → H+ [cytoplasm] + Phosphatidylglycerophosphate (dihexadecanoyl, n-C16:0) [periplasm] + ADP [cytoplasm] + Phosphate [cytoplasm]. Phosphatidylglycerophosphate transport via ABC system (n-C16:0, periplasm), encoded by G_CUI68221__46__1.
- ATP [cytoplasm] + H2O [cytoplasm] + Phosphatidylglycerophosphate (dioctadecanoyl, n-C18:0) [cytoplasm] → H+ [cytoplasm] + ADP [cytoplasm] + Phosphate [cytoplasm] + Phosphatidylglycerophosphate (dioctadecanoyl, n-C18:0) [periplasm]. Phosphatidylglycerophosphate transport via ABC system (n-C18:0, periplasm), encoded by G_CUJ32481__46__1.
- 1,2-ditetradecanoyl-sn-glycerol 3-phosphate [cytoplasm] + ATP [cytoplasm] + H2O [cytoplasm] → H+ [cytoplasm] + ADP [cytoplasm] + Phosphate [cytoplasm] + 1,2-ditetradecanoyl-sn-glycerol 3-phosphate [periplasm]. Phosphatidate transport via ABC system (n-C14:0, periplasm), encoded by G_CUI68221__46__1.
- Phosphatidylglycerol (didodecanoyl, n-C12:0) [cytoplasm] + ATP [cytoplasm] + H2O [cytoplasm] → H+ [cytoplasm] + ADP [cytoplasm] + Phosphate [cytoplasm] + Phosphatidylglycerol (didodecanoyl, n-C12:0) [periplasm]. Phosphatidylglycerol transport via ABC system (n-C12:0, periplasm), encoded by G_CUI68221__46__1.
- ATP [cytoplasm] + H2O [cytoplasm] + Phosphatidylethanolamine (ditetradecanoyl, n-C14:0) [cytoplasm] → H+ [cytoplasm] + Phosphatidylethanolamine (ditetradecanoyl, n-C14:0) [periplasm] + ADP [cytoplasm] + Phosphate [cytoplasm]. Phosphatidylethanolamine transport via ABC system (n-C14:0, periplasm), encoded by G_CUI68221__46__1.
- 1,2-ditetradec-7-enoyl-sn-glycerol 3-phosphate [cytoplasm] + ATP [cytoplasm] + H2O [cytoplasm] → H+ [cytoplasm] + ADP [cytoplasm] + Phosphate [cytoplasm] + 1,2-ditetradec-7-enoyl-sn-glycerol 3-phosphate [periplasm]. Phosphatidate transport via ABC system (n-C14:1, periplasm), encoded by G_CUI68221__46__1.
- ATP [cytoplasm] + 1,2-dihexadec-9-enoyl-sn-glycerol 3-phosphate [cytoplasm] + H2O [cytoplasm] → H+ [cytoplasm] + ADP [cytoplasm] + Phosphate [cytoplasm] + 1,2-dihexadec-9-enoyl-sn-glycerol 3-phosphate [periplasm]. Phosphatidate transport via ABC system (n-C16:1, periplasm), encoded by G_CUI68221__46__1.
- ATP [cytoplasm] + H2O [cytoplasm] + 1,2-dioctadecanoyl-sn-glycerol 3-phosphate [cytoplasm] → H+ [cytoplasm] + ADP [cytoplasm] + Phosphate [cytoplasm] + 1,2-dioctadecanoyl-sn-glycerol 3-phosphate [periplasm]. Phosphatidate transport via ABC system (n-C18:0, periplasm), encoded by G_CUI68221__46__1.
- ATP [cytoplasm] + Phosphatidylethanolamine (didodecanoyl, n-C12:0) [cytoplasm] + H2O [cytoplasm] → H+ [cytoplasm] + Phosphatidylethanolamine (didodecanoyl, n-C12:0) [periplasm] + ADP [cytoplasm] + Phosphate [cytoplasm]. Phosphatidylethanolamine transport via ABC system (n-C12:0, periplasm), encoded by G_CUI68221__46__1.
- ATP [cytoplasm] + H2O [cytoplasm] + Phosphatidylethanolamine (dioctadecanoyl, n-C18:0) [cytoplasm] → H+ [cytoplasm] + ADP [cytoplasm] + Phosphate [cytoplasm] + Phosphatidylethanolamine (dioctadecanoyl, n-C18:0) [periplasm]. Phosphatidylethanolamine transport via ABC system (n-C18:0, periplasm), encoded by G_CUI68221__46__1.
- ATP [cytoplasm] + Phosphatidylethanolamine (dioctadec-11-enoyl, n-C18:1) [cytoplasm] + H2O [cytoplasm] → H+ [cytoplasm] + ADP [cytoplasm] + Phosphate [cytoplasm] + Phosphatidylethanolamine (dioctadec-11-enoyl, n-C18:1) [periplasm]. Phosphatidylethanolamine transport via ABC system (n-C18:1, periplasm), encoded by G_CUI68221__46__1.
- Fused thiol:disulfide interchange protein (reduced) [cytoplasm] + Periplasmic disulfide isomerase/thiol-disulphide oxidase (oxidized) [periplasm] → Fused thiol:disulfide interchange protein (oxidized) [cytoplasm] + Periplasmic disulfide isomerase/thiol-disulphide oxidase (reduced) [periplasm]. Thiol:disulfide reductase (DsbG), encoded by G_CUJ32926__46__1 or G_CUI71211__46__1.
- H+ [periplasm] + 5-Dehydro-D-gluconate [periplasm] ⇌ H+ [cytoplasm] + 5-Dehydro-D-gluconate [cytoplasm]. 5-Dehydro-D-gluconate transport via proton symport, reversible (periplasm), encoded by G_CUI89329__46__1.
- Sodium [periplasm] + L-Alanine [periplasm] → L-Alanine [cytoplasm] + Sodium [cytoplasm]. L-alanine transport in via sodium symport (periplasm), no gene assigned.
- Sodium [periplasm] + Propionate (n-C3:0) [periplasm] → Propionate (n-C3:0) [cytoplasm] + Sodium [cytoplasm]. Na+/Propionate symporter (periplasm), encoded by G_CUI34274__46__1.
- 2 H+ [periplasm] + D-Malate [periplasm] → 2 H+ [cytoplasm] + D-Malate [cytoplasm]. D-Malate transport via proton symport (2 H) (periplasm), encoded by G_CUJ26386__46__1.
- H+ [periplasm] + Fructoselysine [periplasm] → H+ [cytoplasm] + Fructoselysine [cytoplasm]. Fructoselysine transport via proton symport (periplasm), encoded by G_CUI48307__46__1.
- H+ [periplasm] + Psicoselysine [periplasm] → H+ [cytoplasm] + Psicoselysine [cytoplasm]. Psicoselysine transport via proton symport (periplasm), encoded by G_CUI48307__46__1.
- Methanol [periplasm] ⇌ Methanol [cytoplasm]. Methanol reversible transport via diffusion (periplasm), spontaneous (no gene).
- Ethanol [periplasm] ⇌ Ethanol [cytoplasm]. Ethanol reversible transport via diffusion (periplasm), spontaneous (no gene).
- Dimethyl sulfoxide [periplasm] ⇌ Dimethyl sulfoxide [cytoplasm]. Dimethyl sulfoxide transport via diffusion (periplasm), spontaneous (no gene).
- Pyridoxal [periplasm] → Pyridoxal [cytoplasm]. Pyridoxal import, no gene assigned.
- Sodium [periplasm] + 2,3-Dioxo-L-gulonate [periplasm] → 2,3-Dioxo-L-gulonate [cytoplasm] + Sodium [cytoplasm]. Na+/ 2,3-Dioxo-L-gulonate symport (periplasm), encoded by G_CUI80204__46__1 and G_CUI80222__46__1.
- Fluoride [cytoplasm] → Fluoride [periplasm]. F- efflux transport, encoded by G_CUI80551__46__1.
- L-Tryptophan [cytoplasm] → L-Tryptophan [periplasm]. L-tryptophan transport out (periplasm), encoded by G_CUI66171__46__1.
- L-Tyrosine [cytoplasm] → L-Tyrosine [periplasm]. L-tyrosine transport out (periplasm), encoded by G_CUI66171__46__1.